# Sulfur cycle - Listeria monocytogenes J1-220 (serotype 4b)
KEGG pathway lmoz01320
Organism: Listeria monocytogenes J1-220 (serotype 4b) (Prokaryotes > Bacteria > Bacilli > Listeria)
Genes are placed on KEGG's reference pathway by orthology. The organism may not use every step.
Only part of this genome's gene assignments is listed here.
Class: Pathway map

[Reactions]
* Hydrogen sulfide => L-Cysteine. O-Acetyl-L-serine + Hydrogen sulfide <=> L-Cysteine + Acetate (R00897, EC 2.5.1.47). Catalysed by cysteine synthase: cysK (LM1816_04893).

[Modules complete in this genome]
* Cysteine biosynthesis, serine => cysteine (M00021)
